Porphyrin and chlorophyll metabolism in Mycobacterium sp. (strain MCS)
Subsystem of Path2Models BMID000000140704, a genome-scale metabolic model of Mycobacterium sp. (strain MCS). It holds 55 reactions and 59 genes.
The model assigns no subsystems; reactions are grouped by the KEGG pathway of their KEGG reaction, so a group may be only a fragment of its pathway. Arrows are two-way because the pipeline did not curate directions.

- H2O + heme b + Farnesyl diphosphate ⇌ diphosphate(3-) + ferroheme o in the intracellular. protoheme IX farnesyltransferase (EC 2.5.1.-), encoded by Mmcs_2415 or MetaCyc_GHQ8_2433_MONOMER. KEGG R07411.
- ferroheme o ⇌ heme a in the intracellular. R07412, encoded by Mmcs_2429. KEGG R07412.
- ATP + L-glutamate + tRNA(Glu) ⇌ diphosphate(3-) + AMP + L-glutamyl-tRNA(Glu) in the intracellular. L-glutamate:tRNA(Glu) ligase (AMP-forming) (EC 6.1.1.17, 6.1.1.24), encoded by Mmcs_1919 or Mmcs_4941 or MetaCyc_GHQ8_1931_MONOMER or MetaCyc_GHQ8_4996_MONOMER. KEGG R05578.
- H(+) + NADPH + L-glutamyl-tRNA(Glu) ⇌ (S)-4-amino-5-oxopentanoic acid zwitterion + NADP(+) + tRNA(Glu) in the intracellular. L-glutamate-semialdehyde: NADP+ oxidoreductase(L-glutamyl-tRNA(Glu)-forming) (EC 1.2.1.70), encoded by Mmcs_0676 or MetaCyc_GHQ8_681_MONOMER. KEGG R04109.
- 5-aminolevulinate ⇌ (S)-4-amino-5-oxopentanoic acid zwitterion in the intracellular. (S)-4-Amino-5-oxopentanoate 4,5-aminomutase (EC 5.4.3.8), encoded by Mmcs_0690 or MetaCyc_GHQ8_695_MONOMER. KEGG R02272.
- H(+) + cobalt-precorrin-6A + NADPH ⇌ NADP(+) + cobalt-dihydro-precorrin 6 in the intracellular. R05812 (EC 1.3.1.54), encoded by Mmcs_2485. KEGG R05812.
- H(+) + H(+) + precorrin-6A + NADPH ⇌ NADP(+) + precorrin-6B in the intracellular. precorrin-6Y:NADP+ oxidoreductase (EC 1.3.1.54), encoded by Mmcs_2485. KEGG R05150.
- H2O + NADP(+) + 131-hydroxy-magnesium-protoporphyrin IX 13-monomethyl ester ⇌ H(+) + dioxygen + NADPH + magnesium-protoporphyrin IX 13-monomethyl ester in the intracellular. magnesium-protoporphyrin-IX 13-monomethyl ester,NADPH:oxygen oxidoreductase (hydroxylating) (EC 1.14.13.81), no gene assigned. KEGG R06265.
- S-adenosyl-L-homocysteine + magnesium-protoporphyrin IX 13-monomethyl ester ⇌ S-adenosyl-L-methionine + Mg-protoporphyrin in the intracellular. S-adenosyl-L-methionine:magnesium-protoporphyrin-IX O-methyltransferase (EC 2.1.1.11), no gene assigned. KEGG R04237.
- 2 CO(2) + 2 5'-deoxyadenosine + protoporphyrinogen(2-) + 2 L-methionine zwitterion ⇌ 2 S-adenosyl-L-methionine + coproporphyrinogen III(4-) in the intracellular. coproporphyrinogen-III:S-adenosyl-L-methionine oxidoreductase(decarboxylating) (EC 1.3.99.22), encoded by Mmcs_3473 or MetaCyc_GHQ8_3505_MONOMER. KEGG R06895.
- H(+) + 2 S-adenosyl-L-homocysteine + dihydrosirohydrochlorin ⇌ 2 S-adenosyl-L-methionine + uroporphyrinogen III(8-) in the intracellular. S-adenosyl-L-methionine:uroporphyrin-III C-methyltransferase (EC 2.1.1.107), encoded by Mmcs_0678 or Mmcs_2074. KEGG R03194.
- H(+) + S-adenosyl-L-homocysteine + cobalt-factor III ⇌ S-adenosyl-L-methionine + cobalt-sirohydrochlorin in the intracellular. S-adenosyl-L-methionine:cobalt-factor-II C20-methyltransferase (EC 2.1.1.151), encoded by Mmcs_2487. KEGG R05808.
- S-adenosyl-L-homocysteine + cobalt-precorrin 4 ⇌ S-adenosyl-L-methionine + cobalt-precorrin 3 in the intracellular. R05809 (EC 2.1.1.131), encoded by Mmcs_2487. KEGG R05809.
- H(+) + S-adenosyl-L-homocysteine + cobalt-precorrin 5 ⇌ S-adenosyl-L-methionine + cobalt-precorrin 4 in the intracellular. cobalt-precorrin-4 methyltransferase (EC 2.1.1.133), encoded by Mmcs_2484. KEGG R05810.
- H(+) + precorrin-3A(7-) + S-adenosyl-L-homocysteine ⇌ S-adenosyl-L-methionine + dihydrosirohydrochlorin in the intracellular. S-adenosyl-L-methionine:precorrin-4 C20-methyltransferase (EC 2.1.1.130), encoded by Mmcs_2487. KEGG R03948.
- 2 H(+) + precorrin-4(8-) + S-adenosyl-L-homocysteine ⇌ precorrin-3B(7-) + S-adenosyl-L-methionine in the intracellular. S-adenosyl-L-methionine:precorrin-3B C17-methyltransferase (EC 2.1.1.131), encoded by Mmcs_2487. KEGG R05180.
- H(+) + precorrin-5(8-) + S-adenosyl-L-homocysteine ⇌ precorrin-4(8-) + S-adenosyl-L-methionine in the intracellular. S-adenosyl-L-methionine:precorrin-4 C11 methyltransferase (EC 2.1.1.133), encoded by Mmcs_2484 or MetaCyc_GHQ8_2502_MONOMER. KEGG R05181.
- 2 H(+) + precorrin-6A + S-adenosyl-L-homocysteine + acetate ⇌ precorrin-5(8-) + S-adenosyl-L-methionine + H2O in the intracellular. R05219 (EC 2.1.1.152), encoded by Mmcs_4338. KEGG R05219.
- 2 H(+) + CO(2) + precorrin-8X(7-) + 2 S-adenosyl-L-homocysteine ⇌ 2 S-adenosyl-L-methionine + precorrin-6B in the intracellular. S-Adenosyl-L-methionine:1-precorrin-6Y C5,15-methyltransferase (C-12-decarboxylating) (EC 2.1.1.132), encoded by Mmcs_2483 or MetaCyc_GHQ8_2501_MONOMER. KEGG R05149.
- H(+) + NADH(2-) + precorrin-3A(7-) + dioxygen ⇌ precorrin-3B(7-) + H2O + NAD(+) in the intracellular. precorrin-3A,NADH:oxygen oxidoreductase (20-hydroxylating) (EC 1.14.13.83), encoded by Mmcs_2489. KEGG R05217.
- H(+) + NADH(2-) + sirohydrochlorin ⇌ NAD(+) + dihydrosirohydrochlorin in the intracellular. S-Adenosyl-L-methionine:uroporphyrin-III C-methyltransferase (EC 1.3.1.76, 2.1.1.107), encoded by Mmcs_2074. KEGG R03947.
- 4 H(+) + uroporphyrinogen III(8-) ⇌ 4 CO(2) + coproporphyrinogen III(4-) in the intracellular. Uroporphyrinogen-III carboxy-lyase (EC 4.1.1.37), encoded by Mmcs_2212 or MetaCyc_GHQ8_2226_MONOMER. KEGG R03197.
- 4 H(+) + uroporphyrinogen I ⇌ 4 CO(2) + coproporphyrinogen I in the intracellular. Uroporphyrinogen I carboxy-lyase (EC 4.1.1.37), encoded by Mmcs_2212 or MetaCyc_GHQ8_2226_MONOMER. KEGG R04972.
- 2 H(+) + dioxygen + coproporphyrinogen III(4-) ⇌ 2 CO(2) + 2 H2O + protoporphyrinogen(2-) in the intracellular. Coproporphyrinogen:oxygen oxidoreductase(decarboxylating) (EC 1.3.3.3), encoded by Mmcs_3473. KEGG R03220.
- 3 hydrogen peroxide + Protoporphyrin ⇌ protoporphyrinogen(2-) + 3 dioxygen in the intracellular. protoporphyrinogen-IX:oxygen oxidoreductase (EC 1.3.3.4), encoded by Mmcs_2213 or MetaCyc_GHQ8_2227_MONOMER. KEGG R03222.
- 2 H2O + NADP(+) + 131-oxo-magnesium-protoporphyrin IX 13-monomethyl ester ⇌ H(+) + dioxygen + NADPH + 131-hydroxy-magnesium-protoporphyrin IX 13-monomethyl ester in the intracellular. magnesium-protoporphyrin-IX 13-monomethyl ester,NADPH:oxygen oxidoreductase (hydroxylating) (EC 1.14.13.81), no gene assigned. KEGG R06266.
- 2 H2O + NADP(+) + divinyl protochlorophyllide a ⇌ H(+) + dioxygen + NADPH + 131-oxo-magnesium-protoporphyrin IX 13-monomethyl ester in the intracellular. magnesium-protoporphyrin-IX 13-monomethyl ester,NADPH:oxygen oxidoreductase (hydroxylating) (EC 1.14.13.81), no gene assigned. KEGG R06267.
- Protoporphyrin + 3 Menaquinol ⇌ protoporphyrinogen(2-) + 3 Menaquinone in the intracellular. protoporphyrinogen IX:menaquinone oxidoreductase (EC 1.3.5.3), encoded by Mmcs_2213. KEGG R09489.
- H2O + uroporphyrinogen III(8-) ⇌ preuroporphyrinogen(8-) in the intracellular. Hydroxymethylbilane hydro-lyase(cyclizing) (EC 4.2.1.75), encoded by Mmcs_0263 or Mmcs_0678. KEGG R03165.
- H2O + 4 porphobilinogen(1-) ⇌ 4 NH4(+) + preuroporphyrinogen(8-) in the intracellular. porphobilinogen:(4-[2-carboxyethyl]-3-[carboxymethyl]pyrrol-2-yl)methyltransferase (hydrolysing) (EC 2.5.1.61, 4.2.1.24, 4.3.1.8), encoded by Mmcs_0677. KEGG R00084.
- H2O + ATP + Mg(2+) + Protoporphyrin ⇌ 3 H(+) + ADP + phosphate + Mg-protoporphyrin in the intracellular. Magnesium-protoporphyrin IX chelatase (EC 6.6.1.1), encoded by Mmcs_2071 or Mmcs_4314 or MetaCyc_GHQ8_4359_MONOMER or MetaCyc_GHQ8_2085_MONOMER. KEGG R03877.
- H(+) + NADPH + monovinyl protochlorophyllide a ⇌ NADP(+) + chlorophyllide a in the intracellular. Chlorophyllide-a:NADP+ 7,8-oxidoreductase (EC 1.3.1.33), no gene assigned. KEGG R03845.
- reduced ferredoxin + 2 ATP + chlorophyllide a ⇌ oxidized ferredoxin + 2 ADP + 2 phosphate + monovinyl protochlorophyllide a in the intracellular. ATP-dependent ferredoxin:protochlorophyllide-a 7,8-oxidoreductase (EC 1.3.7.7), no gene assigned. KEGG R06282.
- H(+) + NADPH + divinyl protochlorophyllide a ⇌ NADP(+) + monovinyl protochlorophyllide a in the intracellular. chlorophyllide-a:NADP+ oxidoreductase (EC 1.3.1.33, 1.3.1.75), no gene assigned. KEGG R06896.
- H(+) + GTP + adenosylcobinamide phosphate(1-) ⇌ diphosphate(3-) + adenosylcobinamide-GDP in the intracellular. R05222 (EC 2.7.7.62), encoded by Mmcs_3304 or MetaCyc_GHQ8_3332_MONOMER. KEGG R05222.
- H(+) + GMP(3-) + adenosylcobalamin ⇌ adenosylcobinamide-GDP + alpha-ribazole in the intracellular. R05223 (EC 2.7.8.26), encoded by Mmcs_3306 or MetaCyc_GHQ8_3334_MONOMER. KEGG R05223.
- alpha-ribazole + phosphate ⇌ alpha-ribazole 5'-phosphate(2-) + H2O in the intracellular. R04594 (EC 3.1.3.73), no gene assigned. KEGG R04594.
- H(+) + alpha-ribazole 5'-phosphate(2-) + nicotinate ⇌ 5,6-dimethylbenzimidazole + nicotinate beta-D-ribonucleotide in the intracellular. Nicotinate-nucleotide:dimethylbenzimidazole phospho-D-ribosyltransferase (EC 2.4.2.21), encoded by Mmcs_3305 or MetaCyc_GHQ8_3333_MONOMER. KEGG R04148.
- 2 H(+) + heme b ⇌ Fe(2+) + Protoporphyrin in the intracellular. protoheme ferro-lyase (protoporphyrin-forming) (EC 4.99.1.1), encoded by Mmcs_2458 or MetaCyc_GHQ8_2476_MONOMER. KEGG R00310.
- H(+) + 2 H(+) + siroheme ⇌ Fe(2+) + sirohydrochlorin in the intracellular. S-Adenosyl-L-methionine:uroporphyrin-III C-methyltransferase (EC 4.99.1.4), encoded by Mmcs_2074. KEGG R02864.
- H(+) + 2 H2O + porphobilinogen(1-) ⇌ 2 5-aminolevulinate in the intracellular. 5-aminolevulinate hydro-lyase (adding 5-aminolevulinate and cyclizing; porphobilinogen-forming) (EC 4.2.1.24), encoded by Mmcs_0679 or MetaCyc_GHQ8_684_MONOMER. KEGG R00036.
- H(+) + precorrin-8X(7-) ⇌ hydrogenobyrinate in the intracellular. Precorrin 8X 11,12-methylmutase (EC 5.4.1.2), encoded by Mmcs_2488 or MetaCyc_GHQ8_2506_MONOMER. KEGG R05177.
- 2 H2O + 2 ATP + 2 L-glutamine zwitterion + hydrogenobyrinate ⇌ 2 H(+) + 2 ADP + 2 L-glutamate + 2 phosphate + hydrogenobyrinate a,c-diamide in the intracellular. R05224 (EC 6.3.5.9), encoded by Mmcs_2073 or MetaCyc_GHQ8_5629_MONOMER or MetaCyc_GHQ8_1398_MONOMER or MetaCyc_GHQ8_2953_MONOMER or MetaCyc_GHQ8_2087_MONOMER. KEGG R05224.
- 2 H(+) + 2 ADP + 2 L-glutamate + 2 phosphate + cob(II)yrinic acid a,c diamide(4-) ⇌ cob(II)yrinate(6-) + 2 H2O + 2 ATP + 2 L-glutamine zwitterion in the intracellular. cobyrinate:L-glutamine amido-ligase (ADP-forming) (EC 6.3.5.11), encoded by Mmcs_2073. KEGG R05815.
- cob(II)yrinate(6-) ⇌ cobalt-precorrin-8X in the intracellular. R05814 (EC 5.4.1.2), encoded by Mmcs_2488. KEGG R05814.
- 4 H(+) + 4 ADP + adenosylcobyrate + 4 L-glutamate + 4 phosphate ⇌ adenosylcob(III)yrinate a,c-diamide + 4 H2O + 4 ATP + 4 L-glutamine zwitterion in the intracellular. R05225 (EC 6.3.5.10), encoded by Mmcs_2051 or MetaCyc_GHQ8_2065_MONOMER. KEGG R05225.
- H(+) + ATP + Cob(I)yrinate a,c diamide ⇌ adenosylcob(III)yrinate a,c-diamide + triphosphate(4-) in the intracellular. ATP:cob(I)yrinic acid-a,c-diamide Cobeta-adenosyltransferase (EC 2.5.1.17), encoded by Mmcs_2072. KEGG R05220.
- H(+) + cob(I)inamide + ATP ⇌ triphosphate(4-) + adenosylcobinamide in the intracellular. ATP:cobinamide Cobeta-adenosyltransferase (EC 2.5.1.17), encoded by Mmcs_2072 or MetaCyc_GHQ8_3914_MONOMER or MetaCyc_GHQ8_2086_MONOMER. KEGG R07268.
- H(+) + ADP + adenosylcobinamide phosphate(1-) ⇌ ATP + adenosylcobinamide in the intracellular. R05221 (EC 2.7.1.156), encoded by Mmcs_3304 or MetaCyc_GHQ8_3332_MONOMER. KEGG R05221.
- H(+) + GTP + adenosylcobinamide ⇌ H(+) + GDP(2-) + adenosylcobinamide phosphate(1-) in the intracellular. R06558 (EC 2.7.1.156), encoded by Mmcs_3304. KEGG R06558.
- H(+) + ADP + adenosylcobinamide phosphate(1-) + phosphate ⇌ (R)-1-ammoniopropan-2-yl phosphate(1-) + ATP + adenosylcobyrate in the intracellular. adenosylcobyric acid:(R)-1-aminopropan-2-yl phosphate ligase (EC 6.3.1.10), encoded by Mmcs_3349 or MetaCyc_GHQ8_3378_MONOMER. KEGG R06529.
- H(+) + adenosylcobinamide + ADP + phosphate ⇌ (2R)-2-hydroxypropylammonium + ATP + adenosylcobyrate in the intracellular. adenosylcobyric acid:(R)-1-aminopropan-2-ol ligase (ADP-forming) (EC 6.3.1.10), encoded by Mmcs_3349. KEGG R07302.
- H2O + adenosylcobinamide ⇌ (2R)-2-hydroxypropylammonium + adenosylcobyrate in the intracellular. adenosylcobinamide amidohydrolase (EC 3.5.1.90), encoded by Mmcs_3349. KEGG R05226.
- H(+) + ATP + cob(I)alamin ⇌ triphosphate(4-) + adenosylcobalamin in the intracellular. ATP:cob(I)alamin Co-beta-adenosyltransferase (EC 2.5.1.17), encoded by MetaCyc_GHQ8_3914_MONOMER or MetaCyc_GHQ8_2086_MONOMER. KEGG R01492.
- H2O + ATP + Co(2+) + hydrogenobyrinate a,c-diamide ⇌ 3 H(+) + ADP + phosphate + cob(II)yrinic acid a,c diamide(4-) in the intracellular. hydrogenobyrinic-acid-a,c-diamide:cobalt cobalt-ligase (ADP-forming) (EC 6.6.1.2), encoded by Mmcs_2496 or MetaCyc_GHQ8_2514_MONOMER. KEGG R05227.